One subsystem of iCre1355_hetero (pramotec/GSMN_chlamy), a genome-scale metabolic model of Chlamydomonas reinhardtii: 13 reactions and 12 genes.

- D-glyceraldehyde 3-phosphate + D-Ribulose 5-phosphate + L-Glutamine → Pyridoxal phosphate + L-Glutamate + Phosphate + 3 H2O + H+ in the cytosol. Pyridoxal 5-phosphate synthase (EC 4.3.3.6), encoded by Cre15.g643550.t1.2 and Cre03.g167051.t1.2.
- Pyridoxal phosphate + H2O → Pyridoxal + Phosphate in the cytosol. Pyridoxal-5'-phosphate phosphohydrolase (EC 3.1.3.74), encoded by Cre03.g168700.t1.2 or Cre10.g438100.t1.2 or Cre06.g271400.t1.1.
- Pyridoxal + NADPH + H+ ⇌ Pyridoxine + NADP+ in the cytosol. Pyridoxine:NADP+ 4-oxidoreductase (EC 1.1.1.65), encoded by Cre11.g467622.t1.1.
- ATP + Pyridoxine → ADP + Pyridoxine phosphate + H+ in the cytosol. ATP:pyridoxine 5'-phosphotransferase (EC 2.7.1.35), encoded by Cre03.g173800.t1.2 or Cre03.g173800.t2.1.
- Pyridoxine phosphate + O2 → Hydrogen peroxide + Pyridoxal phosphate in the cytosol. Pyridoxine 5-phosphate:oxygen oxidoreductase (EC 1.4.3.5), encoded by Cre02.g095100.t1.1 or Cre08.g378200.t1.2.
- Pyridoxine phosphate + H2O → Pyridoxine + Phosphate in the cytosol. Pyridoxine-5'-phosphate phosphohydrolase (EC 3.1.3.74), encoded by Cre03.g168700.t1.2 or Cre10.g438100.t1.2 or Cre06.g271400.t1.1.
- Pyridoxine + O2 → Pyridoxal + Hydrogen peroxide in the cytosol. Pyridoxine:oxygen oxidoreductase (deaminating) (EC 1.1.3.12, 1.4.3.5), encoded by Cre02.g095100.t1.1 or Cre08.g378200.t1.2.
- Pyridoxal + O2 + H2O → 4-Pyridoxate + Hydrogen peroxide + H+ in the cytosol. Pyridoxal:oxygen 4-oxidoreductase (EC 1.2.3.8), encoded by Cre11.g467688.t1.1 or Cre11.g467688.t2.1.
- ATP + Pyridoxal → ADP + Pyridoxal phosphate + H+ in the cytosol. ATP:pyridoxal 5'-phosphotransferase (EC 2.7.1.35), encoded by Cre03.g173800.t1.2 or Cre03.g173800.t2.1.
- Pyridoxamine phosphate + H2O + O2 → Pyridoxal phosphate + Ammonium + Hydrogen peroxide in the cytosol. Pyridoxamine-5'-phosphate:oxygen oxidoreductase (deaminating) (EC 1.4.3.5), encoded by Cre02.g095100.t1.1 or Cre08.g378200.t1.2.
- Pyridoxamine phosphate + H2O → Pyridoxamine + Phosphate in the cytosol. Pyridoxamine-5'-phosphate phosphohydrolase, encoded by Cre03.g168700.t1.2 or Cre10.g438100.t1.2 or Cre06.g271400.t1.1.
- ATP + Pyridoxamine → ADP + Pyridoxamine phosphate + H+ in the cytosol. ATP:pyridoxal 5'-phosphotransferase (EC 2.7.1.35), encoded by Cre03.g173800.t1.2 or Cre03.g173800.t2.1.
- Pyridoxamine + H2O + O2 → Pyridoxal + Ammonium + Hydrogen peroxide in the cytosol. Pyridoxamine:oxygen oxidoreductase (deaminating) (EC 1.4.3.5), encoded by Cre02.g095100.t1.1 or Cre08.g378200.t1.2.

Genes: Cre11.g467622.t1.1, Cre02.g095100.t1.1, Cre08.g378200.t1.2, Cre03.g168700.t1.2, Cre10.g438100.t1.2, Cre06.g271400.t1.1, Cre03.g173800.t1.2, Cre03.g173800.t2.1, Cre11.g467688.t1.1, Cre11.g467688.t2.1, Cre15.g643550.t1.2, Cre03.g167051.t1.2

Subsystem: Vitamin B6 metabolism